Glycolysis/gluconeogenesis in Lactobacillus delbrueckii subsp. bulgaricus ATCC 11842
Subsystem of AGORA 1.03 Lactobacillus delbrueckii subsp. bulgaricus ATCC 11842, a genome-scale metabolic model of Lactobacillus delbrueckii subsp. bulgaricus ATCC 11842. It holds 27 reactions and 33 genes.

1. 6-phospho-beta-glucosidase (6PHBG), EC 3.2.1.86
   H2O + Salicin 6-phosphate -> 2-(Hydroxymethyl)phenol + D-Glucose 6-phosphate  (cytosol)
   Genes: 390333.10.peg.1133 or 390333.10.peg.276 or 390333.10.peg.1134

2. alpha-D-Glucose 6-phosphate ketol-isomerase (G6PI), EC 5.1.3.15, 5.3.1.9
   D-Glucose 6-phosphate <-> beta-D-glucose 6-phosphate  (cytosol)
   Genes: 390333.10.peg.645

3. beta-D-Glucose 6-phosphate ketol-isomerase (G6PI3), EC 5.3.1.9
   beta-D-glucose 6-phosphate <-> D-Fructose 6-phosphate  (cytosol)
   Genes: 390333.10.peg.645

4. Phosphofructokinase (PFK), EC 2.7.1.11
   ATP + D-Fructose 6-phosphate -> ADP + D-Fructose 1,6-bisphosphate + H+  (cytosol)
   Genes: 390333.7.peg.1582 or 390333.10.peg.785

5. Fructose-Bisphosphate Aldolase (FBA), EC 4.1.2.13
   D-Fructose 1,6-bisphosphate <-> Dihydroxyacetone phosphate + Glyceraldehyde 3-phosphate  (cytosol)
   Genes: 390333.10.peg.1419

6. Triose-Phosphate Isomerase (TPI), EC 5.3.1.1
   Dihydroxyacetone phosphate <-> Glyceraldehyde 3-phosphate  (cytosol)
   Genes: 390333.10.peg.590

7. glyceraldehyde-3-phosphate dehydrogenase (NADP+) irreversible (D_GLY3PRi)
   Glyceraldehyde 3-phosphate + H2O + NADP+ -> 3-Phospho-D-glycerate + 2 H+ + NADPH  (cytosol)
   Genes: 390333.10.peg.1078

8. Phosphoglycerate Kinase (PGK), EC 2.7.2.3
   3-Phospho-D-glycerate + ATP <-> 3-Phospho-D-glyceroyl phosphate + ADP  (cytosol)
   Genes: 390333.10.peg.589

9. Glyceraldehyde-3-Phosphate Dehydrogenase (GAPD), EC 1.2.1.12, 1.2.1.59
   Glyceraldehyde 3-phosphate + NAD+ + phosphate <-> 3-Phospho-D-glyceroyl phosphate + H+ + NADH  (cytosol)
   Genes: 390333.10.peg.588

10. D-Glyceraldehyde-3-phosphate:NADP+ oxidoreductase(phosphorylating) (GAPD_NADP)
   Glyceraldehyde 3-phosphate + NADP+ + phosphate <-> 3-Phospho-D-glyceroyl phosphate + H+ + NADPH  (cytosol)
   Genes: 390333.10.peg.1078 or 321956.7.peg.1068

11. Phosphoglycerate Mutase (PGM), EC 5.4.2.1, 5.4.2.11, 5.4.2.12
   D-Glycerate 2-phosphate <-> 3-Phospho-D-glycerate  (cytosol)
   Genes: 390333.10.peg.1592 or 390333.10.peg.1732 or 390333.10.peg.211

12. Glucose-6-Phosphate Isomerase (PGI), EC 5.3.1.9
   D-Glucose 6-phosphate <-> D-Fructose 6-phosphate  (cytosol)
   Genes: 390333.10.peg.645

13. Phosphoglucomutase (PGMT), EC 5.4.2.2, 5.4.2.5, 5.4.2.8
   D-Glucose 1-phosphate <-> D-Glucose 6-phosphate  (cytosol)
   Genes: 390333.10.peg.1623

14. Salicin 6 phosphate glucohydrolase (6PHBG2)
   H2O + Salicin 6-phosphate -> 2-(Hydroxymethyl)phenol + beta-D-glucose 6-phosphate  (cytosol)
   Genes: 390333.10.peg.1133 or 390333.10.peg.276 or 390333.10.peg.1134

15. Arbutin 6-phosphate glucohydrolase (AB6PGH), EC 3.2.1.86
   Arbutin 6-phosphate + H2O -> D-Glucose 6-phosphate + Hydroquinone  (cytosol)
   Genes: 390333.10.peg.1133 or 390333.10.peg.276 or 390333.10.peg.1134

16. Arbutin 6-phosphate glucohydrolase (AB6PGH2)
   Arbutin 6-phosphate + H2O -> beta-D-glucose 6-phosphate + Hydroquinone  (cytosol)
   Genes: 390333.10.peg.1133 or 390333.10.peg.276 or 390333.10.peg.1134

17. alcohol dehydrogenase (ethanol) (ALCD2x), EC 1.1.1.1, 1.1.1.71
   ethanol + NAD+ <-> acetaldehyde + H+ + NADH  (cytosol)
   Genes: 390333.10.peg.865 or 390333.10.peg.1571 or 390333.10.peg.864 or 390333.10.peg.863

18. 6-phospho-beta-glucosidase (BGLA1)
   6-Phospho-beta-D-glucosyl-(1,4)-D-glucose + H2O -> D-Glucose 6-phosphate + D-glucose  (cytosol)
   Genes: 390333.10.peg.1133 or 390333.10.peg.276 or 390333.10.peg.1134

19. Hexokinase (D-Glucose:ATP) (HEX1), EC 2.7.1.1, 2.7.1.2
   ATP + D-glucose -> ADP + D-Glucose 6-phosphate + H+  (cytosol)
   Genes: 390333.10.peg.105

20. Enolase (ENO), EC 4.2.1.11
   D-Glycerate 2-phosphate <-> H2O + Phosphoenolpyruvate  (cytosol)
   Genes: 390333.10.peg.1182

21. Pyruvate Kinase (PYK), EC 2.7.1.40
   ADP + H+ + Phosphoenolpyruvate -> ATP + pyruvate  (cytosol)
   Genes: 390333.10.peg.786

22. L-Lactate Dehydrogenase (LDH_L), EC 1.1.1.27
   (S)-lactate + NAD+ <-> H+ + NADH + pyruvate  (cytosol)
   Genes: 390333.10.peg.106 or 390333.10.peg.82

23. phosphoenolpyruvate synthase (PPS), EC 2.7.9.2
   ATP + H2O + pyruvate -> AMP + 2 H+ + Phosphoenolpyruvate + phosphate  (cytosol)
   Genes: 390333.10.peg.1442 or 390333.10.peg.1439 or 390333.10.peg.1441 or 390333.10.peg.1443 or 390333.10.peg.1440

24. fructose-1-phosphate kinase (FRUK), EC 2.7.1.56
   ATP + D-Fructose 1-phosphate -> ADP + D-Fructose 1,6-bisphosphate + H+  (cytosol)
   Genes: 390333.10.peg.1840

25. ATPD-glucose 6-phosphotransferase (HEXb)
   ATP + beta D-glucose -> ADP + beta-D-glucose 6-phosphate + H+  (cytosol)
   Genes: 390333.10.peg.105

26. pyruvate dehydrogenase (dihydrolipoamide dehydrogenase) (PDHc)
   dihydrolipoamide + NAD+ -> H+ + lipoamide + NADH  (cytosol)
   Genes: 390333.10.peg.713

27. Phosphofructokinase (PFK_2), EC 2.7.1.11, 2.7.1.144, 2.7.1.56
   ATP + D-Tagatose 6-phosphate -> ADP + H+ + D-Tagatose 1,6-biphosphate  (cytosol)
   Genes: (390333.10.peg.1622 or 390333.10.peg.785) or (390333.10.peg.1840)